One subsystem of YL27 (AGStecher/OMM12-Resource), a genome-scale metabolic model of an organism or community that the file does not name: 7 reactions and 3 genes.

- Glycerol-3-phosphate + Menaquinone 7 => Glycerone-phosphate + mql7 in the cytosol. glycerol-3-phosphate dehydrogenase (menaquinone 7) (EC 1.1.5.3), encoded by QQR07914_1 and QQR07915_1 and QQR07916_1.
- Glycerol-3-phosphate + Ubiquinone-8 => Glycerone-phosphate + Ubiquinol-8 in the cytosol. sn-glycerol 3-phosphate:ubiquinone-8 oxidoreductase (EC 1.1.5.3), encoded by QQR07914_1 and QQR07915_1 and QQR07916_1.
- Glycerol-3-phosphate + Menaquinone 8 => Glycerone-phosphate + Menaquinol 8 in the cytosol. glycerol-3-phosphate dehydrogenase (menaquinone-8) (EC 1.1.5.3), encoded by QQR07914_1 and QQR07915_1 and QQR07916_1.
- Glycerol-3-phosphate + 2-Demethylmenaquinone 8 => Glycerone-phosphate + 2-Demethylmenaquinol 8 in the cytosol. anaerobic glycerol-3-phosphate dehydrogenase (EC 1.1.5.3), encoded by QQR07914_1 and QQR07915_1 and QQR07916_1.
- Glycerol-3-phosphate + methylmenaquinone 7 => Glycerone-phosphate + methymenaquinol 7 in the cytosol. glycerol-3-phosphate dehydrogenase (methylmenaquinone 7) (EC 1.1.5.3), encoded by QQR07914_1 and QQR07915_1 and QQR07916_1.
- Glycerol-3-phosphate + Q => Glycerone-phosphate + QH2 in the cytosol. sn-glycerol 3-phosphate:ubiquinone oxidoreductase (EC 1.1.5.3), encoded by QQR07914_1 and QQR07915_1 and QQR07916_1.
- Glycerol-3-phosphate + Chinone => Glycerone-phosphate + Quinol in the cytosol. sn-glycerol 3-phosphate:quinone oxidoreductase (EC 1.1.5.3), encoded by QQR07914_1 and QQR07915_1 and QQR07916_1.

Subsystem: nitrate reduction X (dissimilatory, periplasmic)